One subsystem of D2R04 (sirno/niche_expansion_data), a genome-scale metabolic model of an organism or community that the file does not name: 16 reactions and 16 genes.
The model file names no subsystems; reactions are grouped by the subsystem or pathway that their identifiers have in BiGG, VMH, KEGG or MetaCyc, so a group may be only a fragment of its pathway.

1. Acetolactate synthase, EC 2.2.1.6
   H+ + 2 Pyruvate → (S)-2-Acetolactate + CO2  (cytosol)
   Genes: SEED_fig_6666666_289149_peg_1593 or SEED_fig_6666666_289149_peg_1931 or (SEED_fig_6666666_289149_peg_1931 and SEED_fig_6666666_289149_peg_1933)

2. Ketol-acid reductoisomerase (2,3-dihydroxy-3-methylbutanoate), EC 1.1.1.86
   (R)-2,3-Dihydroxy-3-methylbutanoate + Nicotinamide adenine dinucleotide phosphate ⇌ (S)-2-Acetolactate + H+ + Nicotinamide adenine dinucleotide phosphate - reduced  (cytosol)
   Genes: SEED_fig_6666666_289149_peg_1102

3. Dihydroxy-acid dehydratase (2,3-dihydroxy-3-methylbutanoate), EC 4.2.1.9
   (R)-2,3-Dihydroxy-3-methylbutanoate → 3-Methyl-2-oxobutanoate + H2O  (cytosol)
   Genes: SEED_fig_6666666_289149_peg_2649 or SEED_fig_6666666_289149_peg_287 or SEED_fig_6666666_289149_peg_3275 or SEED_fig_6666666_289149_peg_619

4. 2-isopropylmalate synthase, EC 2.3.3.13
   3-Methyl-2-oxobutanoate + Acetyl-CoA + H2O → 3-Carboxy-3-hydroxy-4-methylpentanoate + Coenzyme A + H+  (cytosol)
   Genes: SEED_fig_6666666_289149_peg_182 or SEED_fig_6666666_289149_peg_3074

5. 2-isopropylmalate hydratase, EC 4.2.1.33
   2-Isopropylmaleate + H2O ⇌ 3-Carboxy-3-hydroxy-4-methylpentanoate  (cytosol)
   Genes: SEED_fig_6666666_289149_peg_2568 or (SEED_fig_6666666_289149_peg_2568 and SEED_fig_6666666_289149_peg_2569)

6. Valine transaminase, EC 2.6.1.6
   2-Oxoglutarate + L-Valine ⇌ 3-Methyl-2-oxobutanoate + L-Glutamate  (cytosol)
   Genes: SEED_fig_6666666_289149_peg_1551 or SEED_fig_6666666_289149_peg_641

7. Isoleucine transaminase, EC 2.6.1.42
   2-Oxoglutarate + L-Isoleucine ⇌ (S)-3-Methyl-2-oxopentanoate + L-Glutamate  (cytosol)
   Genes: SEED_fig_6666666_289149_peg_641

8. Leucine transaminase, EC 2.6.1.67
   2-Oxoglutarate + L-Leucine ⇌ 4-Methyl-2-oxopentanoate + L-Glutamate  (cytosol)
   Genes: SEED_fig_6666666_289149_peg_1551

9. Leucine transaminase (irreversible), EC 2.6.1.67
   4-Methyl-2-oxopentanoate + L-Glutamate → 2-Oxoglutarate + L-Leucine  (cytosol)
   Genes: SEED_fig_6666666_289149_peg_641

10. 3-isopropylmalate dehydrogenase, EC 1.1.1.85
   3-Carboxy-2-hydroxy-4-methylpentanoate + Nicotinamide adenine dinucleotide → 3-Carboxy-4-methyl-2-oxopentanoate + H+ + Nicotinamide adenine dinucleotide - reduced  (cytosol)
   Genes: SEED_fig_6666666_289149_peg_2576

11. 2-Oxo-4-methyl-3-carboxypentanoate decarboxylation, EC 1.1.1.85
   3-Carboxy-4-methyl-2-oxopentanoate + H+ → 4-Methyl-2-oxopentanoate + CO2  (cytosol)
   Genes: none (spontaneous)

12. 3-isopropylmalate dehydratase, EC 4.2.1.33
   3-Carboxy-2-hydroxy-4-methylpentanoate ⇌ 2-Isopropylmaleate + H2O  (cytosol)
   Genes: SEED_fig_6666666_289149_peg_2568 or (SEED_fig_6666666_289149_peg_2568 and SEED_fig_6666666_289149_peg_2569)

13. L-threonine deaminase, EC 4.3.1.19
   L-Threonine → 2-Oxobutanoate + Ammonium  (cytosol)
   Genes: SEED_fig_6666666_289149_peg_707

14. 2-aceto-2-hydroxybutanoate synthase, EC 2.2.1.6
   2-Oxobutanoate + H+ + Pyruvate → (S)-2-Aceto-2-hydroxybutanoate + CO2  (cytosol)
   Genes: SEED_fig_6666666_289149_peg_1593 or SEED_fig_6666666_289149_peg_1931 or (SEED_fig_6666666_289149_peg_1931 and SEED_fig_6666666_289149_peg_1933)

15. Ketol-acid reductoisomerase (2-Acetolactate), EC 1.1.1.86
   (S)-2-Aceto-2-hydroxybutanoate + H+ + Nicotinamide adenine dinucleotide phosphate - reduced ⇌ (R)-2,3-Dihydroxy-3-methylpentanoate + Nicotinamide adenine dinucleotide phosphate  (cytosol)
   Genes: SEED_fig_6666666_289149_peg_1102

16. Dihydroxy-acid dehydratase (2,3-dihydroxy-3-methylpentanoate), EC 4.2.1.9
   (R)-2,3-Dihydroxy-3-methylpentanoate → (S)-3-Methyl-2-oxopentanoate + H2O  (cytosol)
   Genes: SEED_fig_6666666_289149_peg_2649 or SEED_fig_6666666_289149_peg_287 or SEED_fig_6666666_289149_peg_3275 or SEED_fig_6666666_289149_peg_619

Genes: SEED_fig_6666666_289149_peg_1593, SEED_fig_6666666_289149_peg_1931, SEED_fig_6666666_289149_peg_1933, SEED_fig_6666666_289149_peg_2649, SEED_fig_6666666_289149_peg_287, SEED_fig_6666666_289149_peg_3275, SEED_fig_6666666_289149_peg_619, SEED_fig_6666666_289149_peg_641, SEED_fig_6666666_289149_peg_2576, SEED_fig_6666666_289149_peg_2568, SEED_fig_6666666_289149_peg_2569, SEED_fig_6666666_289149_peg_182, SEED_fig_6666666_289149_peg_3074, SEED_fig_6666666_289149_peg_1102, SEED_fig_6666666_289149_peg_1551, SEED_fig_6666666_289149_peg_707

Subsystem: Valine, leucine, and isoleucine metabolism